One subsystem of 53345.74 (emmamglass/PATHGENN), a genome-scale metabolic model of Enterococcus durans: 3 reactions and 1 gene.
The model file names no subsystems; reactions are grouped by the subsystem or pathway that their identifiers have in BiGG, VMH, KEGG or MetaCyc, so a group may be only a fragment of its pathway.
Identifiers like phei:NCTC12003_02655 are KEGG genes, often of other species, which seem to stand in for this genome's matching genes.

reaction | equation | compartment | EC | gene rule | PMID
rxn07804 | Trinitrotoluene + 2 NADPH + 2 H+ <-> 4-Hydroxylamino-2,6-dinitrotoluene + H2O + 2 NADP | cytosol | 1.-.-.- | phei:NCTC12003_02655 | -
rxn07807 | 2 NADH + 2 H+ + Trinitrotoluene <-> H2O + 2 NAD + 4-Hydroxylamino-2,6-dinitrotoluene | cytosol | 1.-.-.- | phei:NCTC12003_02655 | -
rxn07832 | 2 NADH + 2 H+ + Trinitrotoluene <-> 2-Hydroxylamino-4,6-dinitrotoluene + H2O + 2 NAD | cytosol | 1.-.-.- | phei:NCTC12003_02655 | -

Subsystem: Nitrotoluene degradation